Rectum.out.p_ctg.gfa.seq.fa.len.circular.fa.143 (ParkinsonLab/ChickenGIT_modeling): S-(6-hydroxy-4-methylhexan-4-yl)-L-cysteinylglycine degradation
Organism: an organism or community that the file does not name
7 reactions and 1 gene.

- H2O + L-Cysteine -> H+ + Pyruvate + NH3 + H2S in the cytosol. L-Cysteine hydrogen-sulfide-lyase (deaminating; pyruvate-forming) (EC 4.4.1.1, 4.2.1.15), encoded by Rectum_out_p_ctg_gfa_seq_fa_len_circular_1229596_1228466. KEGG R00782; MetaNetX MNXR96994.
- H2O + L-Cystine <-> Pyruvate + NH3 + Thiocysteine in the cytosol. L-Cystine L-Cysteine-lyase (deaminating) (EC 4.4.1.1, 4.2.1.15), encoded by Rectum_out_p_ctg_gfa_seq_fa_len_circular_1229596_1228466. KEGG R02408; MetaNetX MNXR96943.
- H2O + Cystathionine -> Pyruvate + NH3 + Homocysteine in the cytosol. Cystathionine L-homocysteine-lyase (deaminating) (EC 4.4.1.13, 4.4.1.6, 4.4.1.8), encoded by Rectum_out_p_ctg_gfa_seq_fa_len_circular_1229596_1228466.
- H2O + Selenocystathionine -> Pyruvate + NH3 + Selenohomocysteine in the cytosol. Selenocystathionine L-homocysteine-lyase (deaminating) (EC 4.4.1.13, 4.4.1.6, 4.4.1.8), encoded by Rectum_out_p_ctg_gfa_seq_fa_len_circular_1229596_1228466. KEGG R04941; MetaNetX MNXR104316.
- H2O + H+ + S-Alkyl-L-cysteine -> Pyruvate + NH3 + Alkyl thiol in the cytosol. S-Alkyl-L-cysteine alkylthiol-lyase (deaminating) (EC 4.4.1.13, 4.4.1.6, 4.4.1.8), encoded by Rectum_out_p_ctg_gfa_seq_fa_len_circular_1229596_1228466. KEGG R02953; MetaNetX MNXR107849.
- H2O + H+ + S-Aryl-L-cysteine -> Pyruvate + NH3 + RSH in the cytosol. RS-CH2-CH(NH3+)COO- thiol-lyase (deaminating) (EC 4.4.1.13, 4.4.1.6, 4.4.1.8), encoded by Rectum_out_p_ctg_gfa_seq_fa_len_circular_1229596_1228466. KEGG R03528; MetaNetX MNXR108231.
- H2O + (2R)-2-azaniumyl-4-{[(2R)-2-azaniumyl-2-carboxylatoethyl]sulfanyl}butanoate -> Pyruvate + NH3 + Homocysteine in the cytosol. L-cystathionine L-homocysteine-lyase (deaminating; pyruvate-forming) (EC 4.4.1.13, 4.4.1.6, 4.4.1.8), encoded by Rectum_out_p_ctg_gfa_seq_fa_len_circular_1229596_1228466.